metaCycRxns (SysBioChalmers/RAVEN): arachidonate biosynthesis IV (8-detaturase, lower eukaryotes)
Organism: an organism or community that the file does not name
7 reactions.

1. RXN-16094, EC 2.3.1.199
   Linoleoyl-CoA + Malonyl-CoA + H+ → CO2 + CoA + (11Z,14Z)-3-oxoeicosa-11,14-dienoyl-CoA(4-)

2. RXN-16095, EC 1.1.1.330
   (11Z,14Z)-3-oxoeicosa-11,14-dienoyl-CoA(4-) + NADPH + H+ → (3R)-hydroxy-(11Z,14Z)-eicosadienoyl-CoA + NADP
   Evidence: PMID 14004466

3. RXN-16096, EC 4.2.1.134
   (3R)-hydroxy-(11Z,14Z)-eicosadienoyl-CoA → (2E,11Z,14Z)-eicosatrienoyl-CoA + H2O

4. RXN-16097, EC 1.3.1.93
   (2E,11Z,14Z)-eicosatrienoyl-CoA + NADPH + H+ → (11Z,14Z)-Icosadienoyl-CoA + NADP

5. RXN-16098
   (11Z,14Z)-Icosadienoyl-CoA + RH → CoA + a [glycerolipid]-(11Z,14Z)-icosa-11,14-dienoate

6. RXN-16099, EC 1.14.19.4
   a [glycerolipid]-(11Z,14Z)-icosa-11,14-dienoate + 2 FERROCYTOCHROME-B5 + O2 + 2 H+ → CPD-17283 + 2 Cytochromes-B-Oxidized + 2 H2O

7. di-homo-gamma-linolenate Delta5 desaturase (RXN-8346), EC 1.14.19.30
   CPD-17283 + 2 FERROCYTOCHROME-B5 + O2 + 2 H+ → (5Z,8Z,11Z,14Z)-eicosatetraenoyl-containing glycerolipid + 2 Cytochromes-B-Oxidized + 2 H2O